Heme synthesis in an organism or community that the file does not name
Subsystem of Pseudomonas_E_iridis_S37_bc32_testmultiplegenomes (TheMEMOLab/SalmonMicrobialGenomeAtlas_SMGA), a genome-scale metabolic model of an organism or community that the file does not name. It holds 9 reactions and 11 genes.

1. Ferrochelatase, Cytosol
   Fe2+ + Protoporphyrin -> 2 H+ + Protoheme  (cytosol)
   Genes: Pseudomonas_E_iridis_S37_bc32__testmultiplegenomes.RAST.CDS.1992 or Pseudomonas_E_iridis_S37_bc32__testmultiplegenomes.RAST.CDS.194

2. Heme O synthase, EC 2.5.1.-
   Farnesyl diphosphate + H2O + Protoheme -> Heme O + Diphosphate  (cytosol)
   Genes: Pseudomonas_E_iridis_S37_bc32__testmultiplegenomes.RAST.CDS.4846 or Pseudomonas_E_iridis_S37_bc32__testmultiplegenomes.RAST.CDS.281

3. glutamate-1-semialdehyde aminotransferase, EC 5.4.3.8
   L-Glutamate 1-semialdehyde <-> 5-Amino-4-oxopentanoate  (cytosol)
   Genes: Pseudomonas_E_iridis_S37_bc32__testmultiplegenomes.RAST.CDS.5785

4. Porphobilinogen Synthase, EC 4.2.1.24
   2 5-Amino-4-oxopentanoate -> 2 H2O + H+ + Porphobilinogen  (cytosol)
   Genes: Pseudomonas_E_iridis_S37_bc32__testmultiplegenomes.RAST.CDS.5264 or Pseudomonas_E_iridis_S37_bc32__testmultiplegenomes.RAST.CDS.1252

5. Hydroxymethylbilane Synthase, EC 2.5.1.61, 4.3.1.8
   H2O + 4 Porphobilinogen -> Hydroxymethylbilane + 4 Ammonium  (cytosol)
   Genes: Pseudomonas_E_iridis_S37_bc32__testmultiplegenomes.RAST.CDS.5243

6. Uroporphyrinogen-Iii Synthase, EC 4.2.1.75
   Hydroxymethylbilane -> H2O + Uroporphyrinogen III  (cytosol)
   Genes: Pseudomonas_E_iridis_S37_bc32__testmultiplegenomes.RAST.CDS.5244

7. Uroporphyrinogen Decarboxylase (Uroporphyrinogen Iii), EC 4.1.1.37
   4 H+ + Uroporphyrinogen III -> 4 CO2 + Coproporphyrinogen III  (cytosol)
   Genes: Pseudomonas_E_iridis_S37_bc32__testmultiplegenomes.RAST.CDS.4522

8. Coproporphyrinogen Oxidase (O2 Required), EC 1.3.3.3
   Coproporphyrinogen III + 2 H+ + O2 -> 2 CO2 + 2 H2O + Protoporphyrinogen IX  (cytosol)
   Genes: Pseudomonas_E_iridis_S37_bc32__testmultiplegenomes.RAST.CDS.4893

9. uroporphyrinogen decarboxylase (uroporphyrinogen I)
   UroporphyrinogenI + 4 H+ -> 4 CO2 + Coproporphyrinogen I  (cytosol)
   Genes: Pseudomonas_E_iridis_S37_bc32__testmultiplegenomes.RAST.CDS.4522